Fluorobenzoate degradation in Mycobacterium tuberculosis RGTB423
Subsystem of Path2Models BMID000000142622, a genome-scale metabolic model of Mycobacterium tuberculosis RGTB423. It holds 2 reactions and 2 genes.
The model assigns no subsystems; reactions are grouped by the KEGG pathway of their KEGG reaction, so a group may be only a fragment of its pathway. Arrows are two-way because the pipeline did not curate directions.

1. 4-fluoromuconolactone lactonohydrolase, EC 3.1.1.45
   H2O + 4-Fluoromuconolactone <=> 2 H(+) + maleylacetate + fluoride  (intracellular)
   Genes: MRGA423_12795 or MRGA423_17155

2. 5-fluoromuconolactone lactonohydrolase, EC 3.1.1.45
   H2O + 5-Fluoromuconolactone <=> 2 H(+) + maleylacetate + fluoride  (intracellular)
   Genes: MRGA423_12795 or MRGA423_17155

Genes: MRGA423_12795, MRGA423_17155